A KEGG organism pathway
Organism: Pseudomonas sp. ML2-2023-3 (Prokaryotes > Bacteria > other Gammaproteobacteria > Pseudomonas)
Derived from the reference map by orthology, which does not show that the pathway is active here.
Only part of this genome's gene assignments is listed here.

[Interactions and regulation (reference wiring, genes placed by orthology)]
* flgM inhibits fliA.

[Genes]
* trpE (V6P94_05435): anthranilate synthase component I [K01657; EC 4.1.3.27]
* flgM (V6P94_21230): negative regulator of flagellin synthesis FlgM [K02398]
* fliA (V6P94_19580): RNA polymerase sigma factor FliA [K02405]
* pilG (V6P94_04530): twitching motility two-component system response regulator PilG [K02657]
* pilH (V6P94_04535): twitching motility two-component system response regulator PilH [K02658]
* csrA (V6P94_12835): carbon storage regulator [K03563]
* csrA (V6P94_19200): carbon storage regulator [K03563]
* csrA (V6P94_21420): carbon storage regulator [K03563]
* cpdA (V6P94_00910): 3',5'-cyclic-AMP phosphodiesterase [K03651; EC 3.1.4.53]
* uvrY (V6P94_13965): two-component system, NarL family, invasion response regulator UvrY [K07689]
* crp (V6P94_05465): CRP/FNR family transcriptional regulator, cyclic AMP receptor protein [K10914]
* V6P94_06310: 7TM diverse intracellular signaling domain-containing protein [K20971]
* V6P94_00370: response regulator [K20972]

The pathway described above: Biofilm formation - Pseudomonas aeruginosa - Pseudomonas sp. ML2-2023-3
KEGG pathway psml02025
Class: Cellular Processes > Cellular community - prokaryotes
